One subsystem of KBase model GCF_000018605.1, a genome-scale metabolic model of Petrotoga mobilis SJ95: 6 reactions and 6 genes.
The model file names no subsystems; reactions are grouped by the subsystem or pathway that their identifiers have in BiGG, VMH, KEGG or MetaCyc, so a group may be only a fragment of its pathway.

- Xylose <-> D-Lyxulose in the cytosol. D-xylose aldose-ketose-isomerase (EC 5.3.1.5), encoded by PMOB_RS01165.
- ATP + D-Lyxulose <-> ADP + H+ + D-Xylulose5-phosphate in the cytosol. ATP:D-xylulose 5-phosphotransferase (EC 2.7.1.17), encoded by PMOB_RS08265 and PMOB_RS01155.
- D-Galacturonate <-> D-Tagaturonate in the cytosol. D-Galacturonate aldose-ketose-isomerase (EC 5.3.1.12), encoded by PMOB_RS04415.
- NAD + D-Mannonate <-> NADH + H+ + D-Fructuronate in the cytosol. D-Mannonate:NAD+ 5-oxidoreductase (EC 1.1.1.57), encoded by PMOB_RS02290.
- Glucuronate <-> D-Fructuronate in the cytosol. D-glucuronate aldose-ketose-isomerase (EC 5.3.1.12), encoded by PMOB_RS04415.
- NADP + L-Lyxitol <-> NADPH + H+ + L-Arabinose in the cytosol. L-Arabitol:NADP+ 1-oxidoreductase (EC 1.1.1.21), encoded by PMOB_RS07710.

Subsystem: Pentose and glucuronate interconversions